SRR9274807.asm1 (Gibbons-Lab/2021_microbiome_course_data): Pentose and glucuronate interconversions
Organism: an organism or community that the file does not name
3 reactions and 2 genes.
The model file names no subsystems; reactions are grouped by the subsystem or pathway that their identifiers have in BiGG, VMH, KEGG or MetaCyc, so a group may be only a fragment of its pathway.

- Alpha-L-Arabinan (3 subunits) + 2 H2O → 3 L-Arabinose in the extracellular space. Alpha-N-arabinofuranosidase, encoded by k141_17_58. MetaNetX MNXR95166.
- L-Arabinose + H+ + NADPH → L Arabinitol + NADP+ in the cytosol. Arabinose reductase (EC 1.1.1.2, 1.1.1.21), encoded by k141_28_50. MetaNetX MNXR95911.
- ATP + D-Ribulose → ADP + H+ + D-Ribulose 5-phosphate in the cytosol. D-ribulokinase (D-ribulose) (EC 2.7.1.16, 2.7.1.47), no gene assigned. Rhea 17601, 17602; KEGG R01526; MetaNetX MNXR103432.

Genes: k141_17_58, k141_28_50